m9-EX_fru_e:10.0Context_Model (extrevaro/e-merlin): Pentose phosphate pathway
Organism: Escherichia coli str. K-12 substr. MG1655
12 reactions and 15 genes.
The model file names no subsystems; reactions are grouped by the subsystem or pathway that their identifiers have in BiGG, VMH, KEGG or MetaCyc, so a group may be only a fragment of its pathway.

1. Glucose 6-phosphate dehydrogenase, EC 1.1.1.363, 1.1.1.49
   D-Glucose 6-phosphate + NADP+ ⇌ 6-phospho-D-glucono-1,5-lactone + H+ + NADPH  (cytosol)
   Genes: zwf

2. 6-phosphogluconolactonase, EC 3.1.1.31
   6-phospho-D-glucono-1,5-lactone + H2O → 6-Phospho-D-gluconate + H+  (cytosol)
   Genes: pgl

3. 6-phosphogluconate dehydratase, EC 4.2.1.12
   6-Phospho-D-gluconate → 2-Dehydro-3-deoxy-D-gluconate 6-phosphate + H2O  (cytosol)
   Genes: edd

4. 2-dehydro-3-deoxy-phosphogluconate aldolase, EC 4.1.2.14, 4.1.2.55
   2-Dehydro-3-deoxy-D-gluconate 6-phosphate → Glyceraldehyde 3-phosphate + Pyruvate  (cytosol)
   Genes: eda

5. Transketolase, EC 2.2.1.1
   Alpha-D-Ribose 5-phosphate + D-Xylulose 5-phosphate ⇌ Glyceraldehyde 3-phosphate + Sedoheptulose 7-phosphate  (cytosol)
   Genes: tktB or tktA

6. Transketolase, EC 2.2.1.1
   D-Erythrose 4-phosphate + D-Xylulose 5-phosphate ⇌ D-Fructose 6-phosphate + Glyceraldehyde 3-phosphate  (cytosol)
   Genes: tktB or tktA

7. Transaldolase, EC 2.2.1.2
   Glyceraldehyde 3-phosphate + Sedoheptulose 7-phosphate ⇌ D-Fructose 6-phosphate + D-Erythrose 4-phosphate  (cytosol)
   Genes: talB or talA

8. Sedoheptulose 1,7-bisphosphate D-glyceraldehyde-3-phosphate-lyase, EC 4.1.2, 4.1.2.13
   Sedoheptulose 1,7-bisphosphate ⇌ Dihydroxyacetone phosphate + D-Erythrose 4-phosphate  (cytosol)
   Genes: fbaA

9. Phosphofructokinase (s7p), EC 2.7.1, 2.7.1.11
   ATP C10H12N5O13P3 + Sedoheptulose 7-phosphate → ADP C10H12N5O10P2 + H+ + Sedoheptulose 1,7-bisphosphate  (cytosol)
   Genes: pfkA

10. Phosphogluconate dehydrogenase, EC 1.1.1.351, 1.1.1.44
   6-Phospho-D-gluconate + NADP+ → CO2 + NADPH + D-Ribulose 5-phosphate  (cytosol)
   Genes: gnd

11. Ribulose 5-phosphate 3-epimerase, EC 5.1.3.1
   D-Ribulose 5-phosphate ⇌ D-Xylulose 5-phosphate  (cytosol)
   Genes: rpe or sgcE

12. Ribose-5-phosphate isomerase, EC 5.3.1.6
   Alpha-D-Ribose 5-phosphate ⇌ D-Ribulose 5-phosphate  (cytosol)
   Genes: rpiA or rpiB

Genes: eda, edd, fbaA, zwf, gnd, pgl, pfkA, rpe, sgcE, rpiA, rpiB, tktB, tktA, talB, talA